Path2Models BMID000000140448: Nicotinate and nicotinamide metabolism
Organism: Coriobacterium glomerans (strain ATCC 49209 / DSM 20642 / JCM 10262 / PW2)
17 reactions and 12 genes.
The model assigns no subsystems; reactions are grouped by the KEGG pathway of their KEGG reaction, so a group may be only a fragment of its pathway. Arrows are two-way because the pipeline did not curate directions.

reaction | equation | compartment | EC | gene rule | PMID
L-aspartate:oxygen oxidoreductase | H(+) + hydrogen peroxide + Iminoaspartate ⇌ dioxygen + L-aspartate(1-) | intracellular | 1.4.3.16 | - | -
glycerone phosphate:iminosuccinate alkyltransferase (cyclizing) | Iminoaspartate + glycerone phosphate ⇌ 2 H2O + quinolinate(2-) + phosphate | intracellular | 2.5.1.72 | - | -
Nicotinate-nucleotide:pyrophosphate phosphoribosyltransferase (carboxylating) | 2 H(+) + 5-phosphoribosyl diphosphate + quinolinate(2-) ⇌ diphosphate(3-) + CO(2) + nicotinate beta-D-ribonucleotide | intracellular | 2.4.2.19 | - | -
ATP:nicotinamide-nucleotide adenylyltransferase | H(+) + nicotinate beta-D-ribonucleotide + ATP ⇌ diphosphate(3-) + deamido-NAD(2-) | intracellular | 2.7.7.1, 2.7.7.18 | Corgl_0864 or MetaCyc_GH6A_888_MONOMER | -
Deamido-NAD+:L-glutamine amido-ligase (AMP-forming) | H2O + ATP + deamido-NAD(2-) + L-glutamine zwitterion ⇌ H(+) + diphosphate(3-) + AMP + NAD(+) + L-glutamate | intracellular | 6.3.1.5, 6.3.5.1 | Corgl_0718 or Corgl_1163 or MetaCyc_GH6A_737_MONOMER | -
ATP:nicotinamide-nucleotide adenylyltransferase | H(+) + ATP + beta-nicotinamide D-ribonucleotide ⇌ diphosphate(3-) + NAD(+) | intracellular | 2.7.7.1, 2.7.7.18 | Corgl_0864 | -
ATP:NAD+ 2'-phosphotransferase | H(+) + NADP(+) + ADP ⇌ ATP + NAD(+) | intracellular | 2.7.1.23 | Corgl_0990 or MetaCyc_GH6A_1018_MONOMER | -
deamido-NAD+:ammonia ligase (AMP-forming) | H(+) + diphosphate(3-) + AMP + NAD(+) ⇌ NH4(+) + ATP + deamido-NAD(2-) | intracellular | 6.3.1.5, 6.3.5.1 | Corgl_0718 or Corgl_1163 or MetaCyc_GH6A_737_MONOMER | -
Nicotinamide amidohydrolase | H2O + nicotinamide ⇌ NH4(+) + nicotinate | intracellular | 3.5.1.19 | MetaCyc_GH6A_1485_MONOMER | -
Nicotinate D-ribonucleoside:orthophosphate ribosyltransferase | H(+) + nicotinate + alpha-D-ribose 1-phosphate(2-) ⇌ beta-D-ribosylnicotinate + phosphate | intracellular | 2.4.2.1 | Corgl_0521 | -
Nicotinate D-ribonucleotide:diphosphate phosphoribosyltransferase | H(+) + nicotinate + 5-phosphoribosyl diphosphate ⇌ diphosphate(3-) + nicotinate beta-D-ribonucleotide | intracellular | 2.4.2.11 | Corgl_0668 or MetaCyc_GH6A_687_MONOMER | -
Nicotinamide-D-ribonucleotide amidohydrolase | H2O + beta-nicotinamide D-ribonucleotide ⇌ NH4(+) + nicotinate beta-D-ribonucleotide | intracellular | 3.5.1.42 | MetaCyc_GH6A_1010_MONOMER | -
NADPH:NAD+ oxidoreductase | NADPH + NAD(+) ⇌ NADH(2-) + NADP(+) | intracellular | 1.6.1.1, 1.6.1.2 | Corgl_0990 | -
NAD nucleosidase, mitochondrial | H2O + NAD(+) ⇌ H(+) + nicotinamide + ADP-D-ribose | intracellular | 3.2.2.5, 3.2.2.6, 3.5.1.- | - | -
N-Ribosylnicotinamide:orthophosphate ribosyltransferase | H(+) + nicotinamide + alpha-D-ribose 1-phosphate(2-) ⇌ beta-nicotinamide D-riboside + phosphate | intracellular | 2.4.2.1 | Corgl_0521 | -
Nicotinamide D-ribonucleotide phosphoribohydrolase | H2O + beta-nicotinamide D-ribonucleotide ⇌ H(+) + nicotinamide + D-ribose 5-phosphate | intracellular | 3.2.2.14 | - | -
NAD+ phosphohydrolase | H2O + NAD(+) ⇌ 2 H(+) + AMP + beta-nicotinamide D-ribonucleotide | intracellular | 3.6.1.22, 3.6.1.9, 6.5.1.2 | - | -

Genes: Corgl_0521, Corgl_0864, MetaCyc_GH6A_888_MONOMER, Corgl_0718, Corgl_1163, MetaCyc_GH6A_737_MONOMER, Corgl_0668, MetaCyc_GH6A_687_MONOMER, Corgl_0990, MetaCyc_GH6A_1018_MONOMER, MetaCyc_GH6A_1485_MONOMER, MetaCyc_GH6A_1010_MONOMER